# Cardiolipin Biosynthesis CL(a-15:0/i-15:0/18:2(9Z,11Z)/20:0) (PW411385)

Organism: Homo sapiens
Category: Metabolic

## Description
Cardiolipin (CL) is an important component of the inner mitochondrial membrane where it constitutes about 20% of the total lipid composition. It is essential for the optimal function of numerous enzymes that are involved in mitochondrial energy metabolism (Wikipedia). Cardiolipin biosynthesis occurs mainly in the mitochondria, but there also exists an alternative synthesis route for CDP-diacylglycerol that takes place in the endoplasmic reticulum. This second route may supplement this pathway. All membrane-localized enzymes are coloured dark green in the image. First, dihydroxyacetone phosphate (or glycerone phosphate) from glycolysis is used by the cytosolic enzyme glycerol-3-phosphate dehydrogenase [NAD(+)] to synthesize sn-glycerol 3-phosphate. Second, the mitochondrial outer membrane enzyme glycerol-3-phosphate acyltransferase esterifies an acyl-group to the sn-1 position of sn-glycerol 3-phosphate to form 1-acyl-sn-glycerol 3-phosphate (lysophosphatidic acid or LPA). Third, the enzyme 1-acyl-sn-glycerol-3-phosphate acyltransferase converts LPA into phosphatidic acid (PA or 1,2-diacyl-sn-glycerol 3-phosphate) by esterifying an acyl-group to the sn-2 position of the glycerol backbone. PA is then transferred to the inner mitochondrial membrane to continue cardiolipin synthesis. Fourth, magnesium-dependent phosphatidate cytidylyltransferase catalyzes the conversion of PA into CDP-diacylglycerol. Fifth, CDP-diacylglycerol--glycerol-3-phosphate 3-phosphatidyltransferase synthesizes phosphatidylglycerophosphate (PGP). Sixth, phosphatidylglycerophosphatase and protein-tyrosine phosphatase dephosphorylates PGP to form phosphatidylglycerol (PG). Last, cardiolipin synthase catalyzes the synthesis of cardiolipin by transferring a phosphatidyl group from a second CDP-diacylglycerol to PG. It requires a divalent metal cation cofactor.

## Proteins
Glycerol-3-phosphate dehydrogenase [NAD(+)], cytoplasmic (GPD1, P21695); 1-Acyl-sn-glycerol-3-phosphate acyltransferase epsilon (AGPAT5, Q9NUQ2); Phosphatidate cytidylyltransferase 2 (CDS2, O95674); CDP-diacylglycerol--glycerol-3-phosphate 3-phosphatidyltransferase, mitochondrial (PGS1, Q32NB8); Phosphatidylglycerophosphatase and protein-tyrosine phosphatase 1 (PTPMT1, Q8WUK0); Cardiolipin synthase (CRLS1, Q9UJA2); Glycerol-3-phosphate acyltransferase

## Genes in the diagram
GPAM

## Metabolites
Anteisopentadecanoyl-CoA; CDP-DG(a-15:0/i-15:0); Coenzyme A; Cytidine monophosphate; Cytidine triphosphate; Dihydroxyacetone phosphate; Glycerol 3-phosphate; Hydrogen Ion; Isopentadecanoyl-CoA; NAD; NADH; PG(16:0/16:0); Phosphate; Pyrophosphate; Water

## Reactions among these elements
1. Dihydroxyacetone phosphate + NADH => Glycerol 3-phosphate + NAD; catalysed by Glycerol-3-phosphate dehydrogenase [NAD(+)], cytoplasmic (GPD1)

## References
PMID 16678169, PMID 21173190, PMID 22409430, PMID 16460752